Path2Models BMID000000140422: Pantothenate and CoA biosynthesis
Organism: Frateuria aurantia (strain ATCC 33424 / DSM 6220 / NBRC 3245 / NCIMB 13370)
19 reactions and 17 genes.
The model assigns no subsystems; reactions are grouped by the KEGG pathway of their KEGG reaction, so a group may be only a fragment of its pathway. Arrows are two-way because the pipeline did not curate directions.

1. pyruvate:pyruvate acetaldehydetransferase (decarboxylating), EC 2.2.1.6, 4.1.3.18
   H(+) + 2 pyruvate ⇌ CO(2) + 2-acetyllactate  (intracellular)
   Genes: Fraau_1250 or Fraau_2640 or Fraau_3200 or Fraau_3201

2. 2,3-Dihydroxy-3-methylbutanoate:NADP+ oxidoreductase (isomerizing), EC 1.1.1.86
   H(+) + 2-acetyllactate + NADPH ⇌ NADP(+) + 2,3-dihydroxy-3-methylbutanoate  (intracellular)
   Genes: Fraau_3199

3. 2,3-Dihydroxy-3-methylbutanoate hydro-lyase, EC 4.2.1.9
   2,3-dihydroxy-3-methylbutanoate ⇌ H2O + 3-methyl-2-oxobutanoate  (intracellular)
   Genes: Fraau_3236

4. L-Valine:2-oxoglutarate aminotransferase, EC 2.6.1.42, 2.6.1.6
   3-methyl-2-oxobutanoate + L-glutamate ⇌ L-valine zwitterion + 2-oxoglutarate  (intracellular)
   Genes: Fraau_1849 or Fraau_2701

5. 5,10-Methylenetetrahydrofolate:3-methyl-2-oxobutanoate hydroxymethyltransferase, EC 2.1.2.11
   (6R)-5,10-methylenetetrahydrofolate + H2O + 3-methyl-2-oxobutanoate ⇌ (6S)-5,6,7,8-tetrahydrofolate + 2-dehydropantoate  (intracellular)
   Genes: Fraau_2545

6. (R)-Pantoate:NADP+ 2-oxidoreductase, EC 1.1.1.169
   H(+) + NADPH + 2-dehydropantoate ⇌ NADP(+) + (R)-pantoate  (intracellular)
   Genes: Fraau_0824

7. (R)-Pantoate:beta-alanine ligase (AMP-forming), EC 6.3.2.1
   H(+) + diphosphate(3-) + AMP + (R)-pantothenate ⇌ beta-alanine zwitterion + ATP + (R)-pantoate  (intracellular)
   Genes: Fraau_2544

8. L-aspartate 1-carboxy-lyase (beta-alanine-forming), EC 4.1.1.11, 4.1.1.15
   H(+) + L-aspartate(1-) ⇌ CO(2) + beta-alanine zwitterion  (intracellular)
   Genes: Fraau_2543

9. Pantothenate amidohydrolase, EC 3.5.1.22
   H2O + (R)-pantothenate ⇌ beta-alanine zwitterion + (R)-pantoate  (intracellular)
   Genes: Fraau_2544

10. N-[(R)-4'-Phosphopantothenoyl]-L-cysteine carboxy-lyase, EC 4.1.1.36
   H(+) + N-[(R)-4-phosphonatopantothenoyl]-L-cysteinate ⇌ CO(2) + D-pantetheine 4'-phosphate  (intracellular)
   Genes: Fraau_3264

11. ATP:pantothenate 4'-phosphotransferase, EC 2.7.1.33, 2.7.1.34
   H(+) + D-pantetheine 4'-phosphate + ADP ⇌ pantetheine + ATP  (intracellular)
   Genes: Fraau_2431

12. ATP:pantetheine-4'-phosphate adenylyltransferase, EC 2.7.7.3
   H(+) + ATP + D-pantetheine 4'-phosphate ⇌ diphosphate(3-) + 3'-dephospho-CoA(2-)  (intracellular)
   Genes: Fraau_0266

13. ATP:dephospho-CoA 3'-phosphotransferase, EC 2.7.1.24
   H(+) + CoA + ADP ⇌ ATP + 3'-dephospho-CoA(2-)  (intracellular)
   Genes: Fraau_1171

14. Dephospho-CoA nucleotidohydrolase, EC 3.6.1.9
   H2O + 3'-dephospho-CoA(2-) ⇌ 2 H(+) + AMP + D-pantetheine 4'-phosphate  (intracellular)
   Genes: Fraau_0266

15. (R)-4'-Phosphopantothenate:L-cysteine ligase, EC 6.3.2.5
   H(+) + diphosphate(3-) + AMP + N-[(R)-4-phosphonatopantothenoyl]-L-cysteinate ⇌ ATP + (R)-4'-phosphopantothenate + L-cysteine zwitterion  (intracellular)
   Genes: Fraau_3264

16. (R)-4'-Phosphopantothenate:L-cysteine ligase, EC 6.3.2.5
   (R)-4'-phosphopantothenate + L-cysteine zwitterion + CTP(3-) ⇌ H(+) + diphosphate(3-) + CMP + N-[(R)-4-phosphonatopantothenoyl]-L-cysteinate  (intracellular)
   Genes: Fraau_3264

17. ATP:pantothenate 4'-phosphotransferase, EC 2.7.1.33
   H(+) + N-[(R)-4-phosphonatopantothenoyl]-L-cysteinate + ADP ⇌ ATP + N-[(R)-pantothenoyl]-L-cysteinate  (intracellular)
   Genes: Fraau_2431

18. ATP:pantothenate 4'-phosphotransferase, EC 2.7.1.33
   H(+) + (R)-4'-phosphopantothenate + ADP ⇌ ATP + (R)-pantothenate  (intracellular)
   Genes: Fraau_2431

19. CoA:apo-[acyl-carrier-protein] pantetheinephosphotransferase, EC 2.7.8.-, 2.7.8.7
   CoA + apo-[acyl-carrier protein] ⇌ adenosine 3',5'-bisphosphate + holo-[acyl-carrier protein]  (intracellular)
   Genes: Fraau_0011